One subsystem of Path2Models BMID000000140736, a genome-scale metabolic model of Sphingobium chlorophenolicum L-1: 23 reactions and 101 genes.
The model assigns no subsystems; reactions are grouped by the KEGG pathway of their KEGG reaction, so a group may be only a fragment of its pathway. Arrows are two-way because the pipeline did not curate directions.

- H2O + crotonoyl-CoA(4-) <-> (S)-3-hydroxybutanoyl-CoA(4-) in the intracellular. (S)-3-Hydroxybutanoyl-CoA hydro-lyase (EC 4.2.1.-, 4.2.1.116, 4.2.1.17, 4.2.1.55), encoded by Sphch_0181 or Sphch_0999 or Sphch_1073 or Sphch_1075 or Sphch_1081 or Sphch_3060 or Sphch_3241 or Sphch_3252 or Sphch_3256 or Sphch_3613 or Sphch_3655 or Sphch_4000 or MetaCyc_GJJA_3031_MONOMER or MetaCyc_GJJA_3115_MONOMER or MetaCyc_GJJA_3124_MONOMER or MetaCyc_GJJA_3298_MONOMER or MetaCyc_GJJA_3304_MONOMER or MetaCyc_GJJA_3309_MONOMER or MetaCyc_GJJA_3313_MONOMER or MetaCyc_GJJA_3374_MONOMER or MetaCyc_GJJA_3445_MONOMER or MetaCyc_GJJA_3565_MONOMER or MetaCyc_GJJA_3642_MONOMER or MetaCyc_GJJA_3659_MONOMER or MetaCyc_GJJA_3672_MONOMER or MetaCyc_GJJA_3675_MONOMER or MetaCyc_GJJA_3703_MONOMER or MetaCyc_GJJA_3717_MONOMER or MetaCyc_GJJA_3731_MONOMER or MetaCyc_GJJA_3887_MONOMER or MetaCyc_GJJA_3965_MONOMER or MetaCyc_GJJA_3994_MONOMER or MetaCyc_GJJA_4044_MONOMER or MetaCyc_GJJA_4054_MONOMER or MetaCyc_GJJA_4063_MONOMER or MetaCyc_GJJA_4067_MONOMER or MetaCyc_GJJA_170_MONOMER or MetaCyc_GJJA_171_MONOMER or MetaCyc_GJJA_183_MONOMER or MetaCyc_GJJA_321_MONOMER or MetaCyc_GJJA_595_MONOMER or MetaCyc_GJJA_598_MONOMER or MetaCyc_GJJA_1017_MONOMER or MetaCyc_GJJA_1095_MONOMER or MetaCyc_GJJA_1188_MONOMER or MetaCyc_GJJA_2148_MONOMER or MetaCyc_GJJA_2164_MONOMER or MetaCyc_GJJA_2175_MONOMER.
- H(+) + NADH(2-) + acetoacetyl-CoA(4-) <-> (S)-3-hydroxybutanoyl-CoA(4-) + NAD(+) in the intracellular. (S)-3-Hydroxybutanoyl-CoA:NAD+ oxidoreductase (EC 1.1.1.157, 1.1.1.211, 1.1.1.35), encoded by Sphch_0101 or Sphch_0181 or Sphch_0602 or Sphch_1081 or Sphch_3390 or Sphch_3642 or Sphch_2045.
- (R)-3-hydroxybutanoyl-CoA(4-) <-> (S)-3-hydroxybutanoyl-CoA(4-) in the intracellular. (S)-3-Hydroxybutanoyl-CoA 3-epimerase (EC 5.1.2.3), encoded by Sphch_0181 or Sphch_1081 or MetaCyc_GJJA_3447_MONOMER or MetaCyc_GJJA_3704_MONOMER or MetaCyc_GJJA_101_MONOMER or MetaCyc_GJJA_181_MONOMER or MetaCyc_GJJA_606_MONOMER or MetaCyc_GJJA_1101_MONOMER or MetaCyc_GJJA_2154_MONOMER.
- H(+) + NADH(2-) + 3-oxohexanoyl-CoA <-> (S)-3-hydroxyhexanoyl-CoA + NAD(+) in the intracellular. (S)-hydroxyhexanoyl-CoA:NAD+ oxidoreductase (EC 1.1.1.211, 1.1.1.35), encoded by Sphch_0101 or Sphch_0181 or Sphch_0602 or Sphch_1081 or Sphch_3390 or Sphch_3642.
- H2O + trans-hex-2-enoyl-CoA <-> (S)-3-hydroxyhexanoyl-CoA in the intracellular. (S)-Hydroxyhexanoyl-CoA hydro-lyase (EC 4.2.1.-, 4.2.1.17, 4.2.1.74), encoded by Sphch_0181 or Sphch_0999 or Sphch_1073 or Sphch_1075 or Sphch_1081 or Sphch_3060 or Sphch_3241 or Sphch_3252 or Sphch_3256 or Sphch_3613 or Sphch_3655 or Sphch_4000.
- H(+) + NADH(2-) + 3-oxooctanoyl-CoA <-> (S)-3-hydroxyoctanoyl-CoA + NAD(+) in the intracellular. (S)-hydroxyoctanoyl-CoA:NAD+ oxidoreductase (EC 1.1.1.211, 1.1.1.35), encoded by Sphch_0101 or Sphch_0181 or Sphch_0602 or Sphch_1081 or Sphch_3390 or Sphch_3642.
- H2O + trans-oct-2-enoyl-CoA <-> (S)-3-hydroxyoctanoyl-CoA in the intracellular. (S)-Hydroxyoctanoyl-CoA hydro-lyase (EC 4.2.1.17, 4.2.1.74), encoded by Sphch_0181 or Sphch_0999 or Sphch_1073 or Sphch_1075 or Sphch_1081 or Sphch_3060 or Sphch_3241 or Sphch_3252 or Sphch_3256 or Sphch_3613 or Sphch_3655 or Sphch_4000.
- H(+) + NADH(2-) + 3-oxodecanoyl-CoA <-> (S)-3-hydroxydecanoyl-CoA + NAD(+) in the intracellular. (S)-hydroxydecanoyl-CoA:NAD+ oxidoreductase (EC 1.1.1.211, 1.1.1.35), encoded by Sphch_0101 or Sphch_0181 or Sphch_0602 or Sphch_1081 or Sphch_3390 or Sphch_3642.
- H2O + trans-dec-2-enoyl-CoA <-> (S)-3-hydroxydecanoyl-CoA in the intracellular. (S)-Hydroxydecanoyl-CoA hydro-lyase (EC 4.2.1.17, 4.2.1.74), encoded by Sphch_0181 or Sphch_0999 or Sphch_1073 or Sphch_1075 or Sphch_1081 or Sphch_3060 or Sphch_3241 or Sphch_3252 or Sphch_3256 or Sphch_3613 or Sphch_3655 or Sphch_4000 or MetaCyc_GJJA_3031_MONOMER or MetaCyc_GJJA_3115_MONOMER or MetaCyc_GJJA_3124_MONOMER or MetaCyc_GJJA_3298_MONOMER or MetaCyc_GJJA_3304_MONOMER or MetaCyc_GJJA_3309_MONOMER or MetaCyc_GJJA_3313_MONOMER or MetaCyc_GJJA_3374_MONOMER or MetaCyc_GJJA_3445_MONOMER or MetaCyc_GJJA_3565_MONOMER or MetaCyc_GJJA_3642_MONOMER or MetaCyc_GJJA_3659_MONOMER or MetaCyc_GJJA_3672_MONOMER or MetaCyc_GJJA_3675_MONOMER or MetaCyc_GJJA_3703_MONOMER or MetaCyc_GJJA_3717_MONOMER or MetaCyc_GJJA_3731_MONOMER or MetaCyc_GJJA_3887_MONOMER or MetaCyc_GJJA_3965_MONOMER or MetaCyc_GJJA_3994_MONOMER or MetaCyc_GJJA_4044_MONOMER or MetaCyc_GJJA_4054_MONOMER or MetaCyc_GJJA_4063_MONOMER or MetaCyc_GJJA_4067_MONOMER or MetaCyc_GJJA_170_MONOMER or MetaCyc_GJJA_171_MONOMER or MetaCyc_GJJA_183_MONOMER or MetaCyc_GJJA_321_MONOMER or MetaCyc_GJJA_595_MONOMER or MetaCyc_GJJA_598_MONOMER or MetaCyc_GJJA_1017_MONOMER or MetaCyc_GJJA_1095_MONOMER or MetaCyc_GJJA_1188_MONOMER or MetaCyc_GJJA_2148_MONOMER or MetaCyc_GJJA_2164_MONOMER or MetaCyc_GJJA_2175_MONOMER.
- H(+) + NADH(2-) + 3-oxolauroyl-CoA <-> (S)-3-hydroxylauroyl-CoA + NAD(+) in the intracellular. (S)-3-hydroxydodecanoyl-CoA:NAD+ oxidoreductase (EC 1.1.1.211, 1.1.1.35), encoded by Sphch_0101 or Sphch_0181 or Sphch_0602 or Sphch_1081 or Sphch_3390 or Sphch_3642.
- H2O + trans-dodec-2-enoyl-CoA(4-) <-> (S)-3-hydroxylauroyl-CoA in the intracellular. (S)-3-Hydroxydodecanoyl-CoA hydro-lyase (EC 4.2.1.17, 4.2.1.74), encoded by Sphch_0181 or Sphch_0999 or Sphch_1073 or Sphch_1075 or Sphch_1081 or Sphch_3060 or Sphch_3241 or Sphch_3252 or Sphch_3256 or Sphch_3613 or Sphch_3655 or Sphch_4000.
- H(+) + NADH(2-) + aldehyde <-> NAD(+) + a primary alcohol in the intracellular. primary_alcohol:NAD+ oxidoreductase (EC 1.1.1.1, 1.1.1.71), encoded by Sphch_0890 or Sphch_3486 or Sphch_3840 or Sphch_4197 or MetaCyc_GJJA_907_MONOMER or MetaCyc_GJJA_3529_MONOMER.
- H(+) + NADH(2-) + 3-oxotetradecanoyl-CoA <-> (S)-3-hydroxytetradecanoyl-CoA + NAD(+) in the intracellular. (S)-3-Hydroxytetradecanoyl-CoA:NAD+ oxidoreductase (EC 1.1.1.211, 1.1.1.35), encoded by Sphch_0101 or Sphch_0181 or Sphch_0602 or Sphch_1081 or Sphch_3390 or Sphch_3642.
- H2O + trans-tetradec-2-enoyl-CoA <-> (S)-3-hydroxytetradecanoyl-CoA in the intracellular. (S)-3-Hydroxytetradecanoyl-CoA hydro-lyase (EC 4.2.1.17, 4.2.1.74), encoded by Sphch_0181 or Sphch_0999 or Sphch_1073 or Sphch_1075 or Sphch_1081 or Sphch_3060 or Sphch_3241 or Sphch_3252 or Sphch_3256 or Sphch_3613 or Sphch_3655 or Sphch_4000.
- H(+) + NADH(2-) + 3-oxopalmitoyl-CoA(4-) <-> NAD(+) + (S)-3-hydroxypalmitoyl-CoA in the intracellular. (S)-3-Hydroxyhexadecanoyl-CoA:NAD+ oxidoreductase (EC 1.1.1.211, 1.1.1.35), encoded by Sphch_0101 or Sphch_0181 or Sphch_0602 or Sphch_1081 or Sphch_3390 or Sphch_3642.
- H2O + (E)-hexadec-2-enoyl-CoA <-> (S)-3-hydroxypalmitoyl-CoA in the intracellular. (S)-3-Hydroxyhexadecanoyl-CoA hydro-lyase (EC 4.2.1.17, 4.2.1.74), encoded by Sphch_0181 or Sphch_0999 or Sphch_1073 or Sphch_1075 or Sphch_1081 or Sphch_3060 or Sphch_3241 or Sphch_3252 or Sphch_3256 or Sphch_3613 or Sphch_3655 or Sphch_4000.
- H2O + aldehyde + NAD(+) <-> 2 H(+) + NADH(2-) + fatty acid anion in the intracellular. Aldehyde:NAD+ oxidoreductase (EC 1.2.1.3, 1.2.1.5), encoded by MetaCyc_GJJA_4265_MONOMER or MetaCyc_GJJA_3444_MONOMER or MetaCyc_GJJA_3864_MONOMER or MetaCyc_GJJA_3909_MONOMER or MetaCyc_GJJA_4001_MONOMER or MetaCyc_GJJA_459_MONOMER or MetaCyc_GJJA_464_MONOMER or MetaCyc_GJJA_1055_MONOMER.
- trans,cis-Lauro-2,6-dienoyl-CoA <-> cis,cis-3,6-Dodecadienoyl-CoA in the intracellular. cis,cis-3,6-Dodecadienoyl-CoA delta3-cis-delta2-trans-isomerase (EC 5.3.3.8), encoded by Sphch_0181 or Sphch_1081.
- CoA + 3-oxohexanoyl-CoA <-> acetyl-CoA(4-) + butanoyl-CoA in the intracellular. butanoyl-CoA:acetyl-CoA C-butanoyltransferase (EC 2.3.1.155, 2.3.1.16, 2.3.1.9), encoded by Sphch_0094 or Sphch_0180 or Sphch_0612 or Sphch_0756 or Sphch_0995 or Sphch_1080 or Sphch_3054 or Sphch_3248 or Sphch_3386 or Sphch_3497 or Sphch_3506 or Sphch_3670 or Sphch_3830 or Sphch_3834 or Sphch_3883 or Sphch_3885 or Sphch_3931 or Sphch_3982 or Sphch_3997.
- CoA + acetoacetyl-CoA(4-) <-> 2 acetyl-CoA(4-) in the intracellular. Acetyl-CoA:acetyl-CoA C-acetyltransferase (EC 2.3.1.16, 2.3.1.9), encoded by Sphch_0094 or Sphch_0180 or Sphch_0612 or Sphch_0756 or Sphch_0995 or Sphch_1080 or Sphch_3054 or Sphch_3248 or Sphch_3386 or Sphch_3497 or Sphch_3506 or Sphch_3670 or Sphch_3830 or Sphch_3834 or Sphch_3883 or Sphch_3885 or Sphch_3931 or Sphch_3982 or Sphch_3997.
- H(+) + CO(2) + crotonoyl-CoA(4-) + FADH2 <-> 2 H(+) + glutaryl-CoA(5-) + FAD in the intracellular. Glutaryl-CoA:(acceptor) 2,3-oxidoreductase (decarboxylating) (EC 1.3.8.6, 1.3.99.7), encoded by Sphch_3225.
- ATP + oleate + holo-[acyl-carrier protein] <-> diphosphate(3-) + AMP + acyl-[acyl-carrier protein] in the intracellular. Long-chain-fatty-acid:[acyl-carrier-protein] ligase (AMP-forming) (EC 6.2.1.20), encoded by MetaCyc_GJJA_1723_MONOMER.
- diphosphate(3-) + AMP + palmitoyl-CoA <-> palmitate + CoA + ATP in the intracellular. Palmitate:CoA ligase (AMP-forming) (EC 6.2.1.12, 6.2.1.3), encoded by Sphch_0228 or Sphch_0456 or Sphch_0684 or Sphch_2064 or Sphch_3589 or Sphch_3839.

Genes: Sphch_0101, Sphch_0181, Sphch_0602, Sphch_1081, Sphch_3390, Sphch_3642, Sphch_2045, Sphch_0999, Sphch_1073, Sphch_1075, Sphch_3060, Sphch_3241, Sphch_3252, Sphch_3256, Sphch_3613, Sphch_3655, Sphch_4000, MetaCyc_GJJA_3031_MONOMER, MetaCyc_GJJA_3115_MONOMER, MetaCyc_GJJA_3124_MONOMER, MetaCyc_GJJA_3298_MONOMER, MetaCyc_GJJA_3304_MONOMER, MetaCyc_GJJA_3309_MONOMER, MetaCyc_GJJA_3313_MONOMER, MetaCyc_GJJA_3374_MONOMER, MetaCyc_GJJA_3445_MONOMER, MetaCyc_GJJA_3565_MONOMER, MetaCyc_GJJA_3642_MONOMER, MetaCyc_GJJA_3659_MONOMER, MetaCyc_GJJA_3672_MONOMER, MetaCyc_GJJA_3675_MONOMER, MetaCyc_GJJA_3703_MONOMER, MetaCyc_GJJA_3717_MONOMER, MetaCyc_GJJA_3731_MONOMER, MetaCyc_GJJA_3887_MONOMER, MetaCyc_GJJA_3965_MONOMER, MetaCyc_GJJA_3994_MONOMER, MetaCyc_GJJA_4044_MONOMER, MetaCyc_GJJA_4054_MONOMER, MetaCyc_GJJA_4063_MONOMER, MetaCyc_GJJA_4067_MONOMER, MetaCyc_GJJA_170_MONOMER, MetaCyc_GJJA_171_MONOMER, MetaCyc_GJJA_183_MONOMER, MetaCyc_GJJA_321_MONOMER, MetaCyc_GJJA_595_MONOMER, MetaCyc_GJJA_598_MONOMER, MetaCyc_GJJA_1017_MONOMER, MetaCyc_GJJA_1095_MONOMER, MetaCyc_GJJA_1188_MONOMER, MetaCyc_GJJA_2148_MONOMER, MetaCyc_GJJA_2164_MONOMER, MetaCyc_GJJA_2175_MONOMER, MetaCyc_GJJA_3447_MONOMER, MetaCyc_GJJA_3704_MONOMER, MetaCyc_GJJA_101_MONOMER, MetaCyc_GJJA_181_MONOMER, MetaCyc_GJJA_606_MONOMER, MetaCyc_GJJA_1101_MONOMER, MetaCyc_GJJA_2154_MONOMER, Sphch_0094, Sphch_0180, Sphch_0612, Sphch_0756, Sphch_0995, Sphch_1080, Sphch_3054, Sphch_3248, Sphch_3386, Sphch_3497, Sphch_3506, Sphch_3670, Sphch_3830, Sphch_3834, Sphch_3883, Sphch_3885, Sphch_3931, Sphch_3982, Sphch_3997, Sphch_0890, Sphch_3486, Sphch_3840, Sphch_4197, MetaCyc_GJJA_907_MONOMER, MetaCyc_GJJA_3529_MONOMER, Sphch_3225, Sphch_0228, Sphch_0456, Sphch_0684, Sphch_2064, Sphch_3589, Sphch_3839, MetaCyc_GJJA_4265_MONOMER, MetaCyc_GJJA_3444_MONOMER, MetaCyc_GJJA_3864_MONOMER, MetaCyc_GJJA_3909_MONOMER, MetaCyc_GJJA_4001_MONOMER, MetaCyc_GJJA_459_MONOMER, MetaCyc_GJJA_464_MONOMER, MetaCyc_GJJA_1055_MONOMER, MetaCyc_GJJA_1723_MONOMER

Subsystem: Fatty acid degradation